sucrose biosynthesis II in an organism or community that the file does not name
Subsystem of 2_gapfilling_blastp (AuReMe/MeneVal), a genome-scale metabolic model of an organism or community that the file does not name. It holds 5 reactions and 13 genes.

1. UTP--glucose-1-phosphate uridylyltransferase
   α-D-glucopyranose 1-phosphate + H+ + UTP <-> UDP-α-D-glucose + diphosphate  (cytosol)
   Genes: (c2567) or (c1700)

2. Glucokinase
   D-glucopyranose + ATP -> D-glucopyranose 6-phosphate + ADP + H+  (cytosol)
   Genes: (c1394) or (c1657) or (c2927) or (c3976) or (c1658) or (c0751) or (c1985)

3. Glucose-6-phosphate isomerase
   D-glucopyranose 6-phosphate <-> β-D-fructofuranose 6-phosphate  (cytosol)
   Genes: c4991

4. Phosphoglucomutase
   α-D-glucopyranose 1-phosphate <-> D-glucopyranose 6-phosphate  (cytosol)
   Genes: (c0775) or (c3932)

5. 4-alpha-glucanotransferase
   a plant soluble heteroglycan + D-glucopyranose <-> a plant soluble heteroglycan + maltose  (cytosol)
   Genes: c4193